ChargeInt (egreen18/LrGG_GEM): Arginine and proline metabolism
Organism: an organism or community that the file does not name
23 reactions and 12 genes.
The model file names no subsystems; reactions are grouped by the subsystem or pathway that their identifiers have in BiGG, VMH, KEGG or MetaCyc, so a group may be only a fragment of its pathway.

1. Acetylornithine deacetylase (R_ACODA), EC 3.5.1.16
   H2O + N2-Acetyl-L-ornithine → Acetate + Ornithine  (cytosol)
   Genes: lcl_NC_013198_1_prot_WP_014569102_1_458
   Note: BioCyc: META:ACETYLORNDEACET-RXN
BioPath Reaction: RXN00374
MetaNetX (MNX) Equation: MNXR30607
KEGG Reaction: R00669
RHEA: 15941;15942;15943;15944
UniPathway Reaction: UCR00669;UER00110

2. Ornithine carbamoyltransferase (R_OCBT), EC 2.1.3.3
   Ornithine + Carbamoyl phosphate ⇌ Phosphate + H+ + L-Citrulline  (cytosol)
   Note: BioCyc: META:ORNCARBAMTRANSFER-RXN;META:RXN-13482
BioPath Reaction: RXN00958
MetaNetX (MNX) Equation: MNXR51003
KEGG Reaction: R01398
RHEA: 19513;19514;19515;19516
UniPathway Reaction: UCR01398;UER00112;UER00271;UER00365

3. Argininosuccinate synthase (R_ARGSS), EC 6.3.4.5
   ATP + L-Aspartate + L-Citrulline → H+ + AMP + Diphosphate + N(omega)-(L-Arginino)succinate  (cytosol)
   Genes: lcl_NC_013198_1_prot_WP_005685012_1_2744
   Note: BioCyc: META:ARGSUCCINSYN-RXN
BioPath Reaction: RXN01485
MetaNetX (MNX) Equation: MNXR783
KEGG Reaction: R01954
RHEA: 10932;10933;10934;10935
UniPathway Reaction: UCR01954;UER00113;UER00272

4. Argininosuccinate lyase (R_ARGSL), EC 4.3.2.1
   N(omega)-(L-Arginino)succinate ⇌ Fumarate + L-Arginine  (cytosol)
   Genes: lcl_NC_013198_1_prot_WP_005685013_1_2745
   Note: BioCyc: META:ARGSUCCINLYA-RXN
BioPath Reaction: RXN00832
MetaNetX (MNX) Equation: MNXR782
KEGG Reaction: R01086
RHEA: 24020;24021;24022;24023
UniPathway Reaction: UCR01086;UER00114;UER00273

5. Ornithine Decarboxylase (R_ORNDC), EC 4.1.1.17
   H+ + Ornithine → CO2 + Putrescine  (cytosol)
   Genes: lcl_NC_013198_1_prot_WP_005684411_1_1661
   Note: BioCyc: META:ORNDECARBOX-RXN
BioPath Reaction: RXN01309
MetaNetX (MNX) Equation: MNXR32049
KEGG Reaction: R00670
RHEA: 22964;22965;22966;22967
UniPathway Reaction: UCR00670;UER00288

6. Spermidine synthase (R_SPMS), EC 2.5.1.16
   S-Adenosylmethioninamine + Putrescine → H+ + 5-Methylthioadenosine + Spermidine  (cytosol)
   Note: BioCyc: META:SPERMIDINESYN-RXN
BioPath Reaction: RXN00464
MetaNetX (MNX) Equation: MNXR4892
KEGG Reaction: R01920
RHEA: 12721;12722;12723;12724
UniPathway Reaction: UCR01920;UER00314

7. Methylthioadenosine nucleosidase (R_MTAN), EC 3.2.2.9
   H2O + 5-Methylthioadenosine → Adenine + 5-Methylthio-D-ribose  (cytosol)
   Genes: lcl_NC_013198_1_prot_WP_014569594_1_1263
   Note: BioCyc: META:METHYLTHIOADENOSINE-NUCLEOSIDASE-RXN
MetaNetX (MNX) Equation: MNXR3638
KEGG Reaction: R01401
RHEA: 13617;13618;13619;13620
UniPathway Reaction: UCR01401;UER00871

8. 5-methylthioribose kinase (R_MTRK), EC 2.7.1.100
   ATP + 5-Methylthio-D-ribose → ADP + H+ + 5-Methylthio-5-deoxy-D-ribose 1-phosphate  (cytosol)
   Note: BioCyc: META:5-METHYLTHIORIBOSE-KINASE-RXN
MetaNetX (MNX) Equation: MNXR3651
KEGG Reaction: R04143
RHEA: 22312;22313;22314;22315
UniPathway Reaction: UCR04143;UER00872

9. 5-methylthioribose-1-phosphate isomerase (R_MTRI), EC 5.3.1.23
   5-Methylthio-5-deoxy-D-ribose 1-phosphate ⇌ 5-Methylthio-5-deoxy-D-ribulose 1-phosphate  (cytosol)
   Note: BioCyc: META:5.3.1.23-RXN
MetaNetX (MNX) Equation: MNXR3650
KEGG Reaction: R04420
RHEA: 19989;19990;19991;19992
UniPathway Reaction: UCR04420;UER00874

10. 5-Methylthio-5-deoxy-D-ribulose 1-phosphate dehydratase (R_MDRPD), EC 4.2.1.109
   5-Methylthio-5-deoxy-D-ribulose 1-phosphate → H2O + 2,3-diketo-5-methylthio-1-phosphopentane  (cytosol)
   Note: MetaNetX (MNX) Equation: MNXR50983

11. 2,3-diketo-5-methylthio-1-phosphopentane degradation reaction (R_DKMPPD3)
   3 H2O + 2 NAD+ + 2,3-diketo-5-methylthio-1-phosphopentane → Phosphate + 4 H+ + 2 NADH + Formate + 2-keto-4-methylthiobutyrate  (cytosol)
   Note: MetaNetX (MNX) Equation: MNXR82300

12. 2-keto-4-methylthiobutyrate transamination (R_UNK3), EC 2.6.1.5, 2.6.1.57
   L-Glutamate + 2-keto-4-methylthiobutyrate → 2-Oxoglutarate + L-Methionine  (cytosol)
   Genes: lcl_NC_013198_1_prot_WP_005684356_1_1618
   Note: MetaNetX (MNX) Equation: MNXR84396

13. Acetylornithine transaminase (R_ACOTA), EC 2.6.1.11
   2-Oxoglutarate + N2-Acetyl-L-ornithine ⇌ L-Glutamate + N-Acetyl-L-glutamate 5-semialdehyde  (cytosol)
   Note: BioCyc: META:ACETYLORNTRANSAM-RXN
MetaNetX (MNX) Equation: MNXR30610
KEGG Reaction: R02283
RHEA: 18049;18050;18051;18052
UniPathway Reaction: UCR02283;UER00109

14. N-acetylornithine deacetylase (R_NACODA)
   H2O + N-Acetyl-L-glutamate 5-semialdehyde → Acetate + L-Glutamate 5-semialdehyde  (cytosol)
   Genes: lcl_NC_013198_1_prot_WP_014569102_1_458
   Note: RHEA: 30503;30504;30505;30506
MetaNetX (MNX) Equation: MNXR3742

15. L-glutamate 5-semialdehyde dehydratase (spontaneous) (R_G5SADs)
   L-Glutamate 5-semialdehyde → H2O + H+ + 1-Pyrroline-5-carboxylate  (cytosol)
   Genes: none (spontaneous)
   Note: BioCyc: META:SPONTPRO-RXN
BioPath Reaction: RXN01473
MetaNetX (MNX) Equation: MNXR69079
KEGG Reaction: R03314
RHEA: 28234;28235;28236;28237
UniPathway Reaction: UCR03314

16. Pyrroline-5-carboxylate reductase (R_P5CR), EC 1.5.1.2
   2 H+ + NADPH + 1-Pyrroline-5-carboxylate → NADP+ + L-Proline  (cytosol)
   Genes: lcl_NC_013198_1_prot_WP_014569793_1_1824
   Note: BioCyc: META:PYRROLINECARBREDUCT-RXN
BioPath Reaction: RXN01427
MetaNetX (MNX) Equation: MNXR7299
RHEA: 14109;14110;14111;14112
KEGG Reaction: R01251

17. N-acetylglutamate synthase (R_ACGS), EC 2.3.1.1
   L-Glutamate + Acetyl-CoA → H+ + CoA + N-Acetyl-L-glutamate  (cytosol)
   Note: BioCyc: META:N-ACETYLTRANSFER-RXN
BioPath Reaction: RXN00418
MetaNetX (MNX) Equation: MNXR30582
KEGG Reaction: R00259
RHEA: 24292;24293;24294;24295
UniPathway Reaction: UCR00259;UER00106

18. Glutamate 5-kinase (R_GLU5K), EC 2.7.2.11
   ATP + L-Glutamate → ADP + L-Glutamate 5-phosphate  (cytosol)
   Genes: lcl_NC_013198_1_prot_WP_005698939_1_2304
   Note: BioCyc: META:GLUTKIN-RXN
BioPath Reaction: RXN00674
MetaNetX (MNX) Equation: MNXR32778
KEGG Reaction: R00239
RHEA: 14877;14878;14879;14880
UniPathway Reaction: UCR00239;UER00359

19. Glutamate-5-semialdehyde dehydrogenase (R_G5SD), EC 1.2.1.41
   H+ + NADPH + L-Glutamate 5-phosphate → Phosphate + NADP+ + L-Glutamate 5-semialdehyde  (cytosol)
   Genes: lcl_NC_013198_1_prot_WP_014570059_1_2303
   Note: BioCyc: META:GLUTSEMIALDEHYDROG-RXN
BioPath Reaction: RXN00224
MetaNetX (MNX) Equation: MNXR2454
KEGG Reaction: R03313
RHEA: 19541;19542;19543;19544
UniPathway Reaction: UCR03313;UER00360

20. Adenosylmethionine decarboxylase (R_ADMDC), EC 4.1.1.50
   H+ + S-Adenosyl-L-methionine → CO2 + S-Adenosylmethioninamine  (cytosol)
   Note: BioCyc: META:SAMDECARB-RXN
MetaNetX (MNX) Equation: MNXR484
KEGG Reaction: R00178
RHEA: 15981;15982;15983;15984
UniPathway Reaction: UCR00178;UER00451

21. Carbamoyl-phosphate synthase (glutamine-hydrolysing) (R_CBPS), EC 6.3.5.5
   2 ATP + H2O + Bicarbonate + L-Glutamine → 2 ADP + L-Glutamate + Phosphate + 2 H+ + Carbamoyl phosphate  (cytosol)
   Genes: lcl_NC_013198_1_prot_WP_005685853_1_1416 and lcl_NC_013198_1_prot_WP_005689380_1_1417
   Note: BioCyc: META:CARBPSYN-RXN
MetaNetX (MNX) Equation: MNXR33037
KEGG Reaction: R00575
RHEA: 18633;18634;18635;18636
UniPathway Reaction: UCR00575;UER00115;UER00171

22. Succinate-semialdehyde dehydrogenase (NAD) (R_SSALx), EC 1.2.1.24
   H2O + NAD+ + Succinic semialdehyde → 2 H+ + NADH + Succinate  (cytosol)
   Genes: lcl_NC_013198_1_prot_WP_005688087_1_2227
   Note: BioCyc: META:SUCCINATE-SEMIALDEHYDE-DEHYDROGENASE-RXN
BioPath Reaction: RXN00989
MetaNetX (MNX) Equation: MNXR4909
KEGG Reaction: R00713
RHEA: 13217;13218;13219;13220
UniPathway Reaction: UCR00713;UER01003

23. Succinate-semialdehyde dehydrogenase (NADP) (R_SSALy), EC 1.2.1.79
   H2O + NADP+ + Succinic semialdehyde → 2 H+ + NADPH + Succinate  (cytosol)
   Genes: lcl_NC_013198_1_prot_WP_005688087_1_2227
   Note: BioCyc: META:RXN0-5293;META:SUCCSEMIALDDEHYDROG-RXN
BioPath Reaction: RXN01513
MetaNetX (MNX) Equation: MNXR4910
KEGG Reaction: R00714
RHEA: 13213;13214;13215;13216
UniPathway Reaction: UCR00714;UER01004